One subsystem of 470145.6 (emmamglass/ProbioticsAndWomensHealth), a genome-scale metabolic model of Phocaeicola coprocola DSM 17136: 3 reactions and 2 genes.
The model file names no subsystems; reactions are grouped by the subsystem or pathway that their identifiers have in BiGG, VMH, KEGG or MetaCyc, so a group may be only a fragment of its pathway.
Identifiers like lagg:B0E33_10030 are KEGG genes, often of other species, which seem to stand in for this genome's matching genes.

1. Acylamide aminohydrolase, EC 3.5.1.4
   Benzamide + H2O → Benzoate + NH3  (cytosol)
   Genes: lagg:B0E33_10030

2. vanillin:NAD oxidoreductase, EC 1.2.1.67
   Vanillin + H2O + NAD ⇌ Vanillate + NADH + 2 H+  (cytosol)
   Genes: pstg:E8M01_18255

3. Anthranilate,Nadph:Oxygen Oxidoreductase (3-Hydroxylating, Deaminating), EC 1.14.13.35
   NADPH + O2 + 2 H+ + Anthranilate → 2,3-Dihydroxybenzoate + NADP + NH3  (cytosol)

Genes: lagg:B0E33_10030, pstg:E8M01_18255

Subsystem: Aminobenzoate degradation